SRR9205553.asm1 (Gibbons-Lab/2021_microbiome_course_data): Terpenoid backbone biosynthesis
Organism: an organism or community that the file does not name
3 reactions and 3 genes.
The model file names no subsystems; reactions are grouped by the subsystem or pathway that their identifiers have in BiGG, VMH, KEGG or MetaCyc, so a group may be only a fragment of its pathway.

- Geranylgeranyl diphosphate + Isopentenyl diphosphate -> All trans Pentaprenyl diphosphate + Diphosphate in the cytosol. Geranylgeranyltranstransferase (EC 2.5.1.81), encoded by k141_103_452 or k141_22_124.
- Isopentenyl diphosphate + All trans Pentaprenyl diphosphate -> All trans Hexaprenyl diphosphate + Diphosphate in the cytosol. Trans pentaprenyltranstransferase (EC 2.5.1.-), encoded by k141_103_452.
- 2-C-methyl-D-erythritol 2,4-cyclodiphosphate + NADPH -> 1-hydroxy-2-methyl-2-(E)-butenyl 4-diphosphate + H2O + NADP+ in the cytosol. 2C-methyl-D-erythritol 2,4 cyclodiphosphate dehydratase, encoded by k141_1_54.

Genes: k141_103_452, k141_22_124, k141_1_54